# Cardiolipin Biosynthesis CL(10:0/i-14:0/i-14:0/20:0) (SMP0181245, PW182937)

Organism: Homo sapiens
Category: Metabolic

## Description
Cardiolipin (CL) is an important component of the inner mitochondrial membrane where it constitutes about 20% of the total lipid composition. It is essential for the optimal function of numerous enzymes that are involved in mitochondrial energy metabolism (Wikipedia). Cardiolipin biosynthesis occurs mainly in the mitochondria, but there also exists an alternative synthesis route for CDP-diacylglycerol that takes place in the endoplasmic reticulum. This second route may supplement this pathway. All membrane-localized enzymes are coloured dark green in the image. First, dihydroxyacetone phosphate (or glycerone phosphate) from glycolysis is used by the cytosolic enzyme glycerol-3-phosphate dehydrogenase [NAD(+)] to synthesize sn-glycerol 3-phosphate. Second, the mitochondrial outer membrane enzyme glycerol-3-phosphate acyltransferase esterifies an acyl-group to the sn-1 position of sn-glycerol 3-phosphate to form 1-acyl-sn-glycerol 3-phosphate (lysophosphatidic acid or LPA). Third, the enzyme 1-acyl-sn-glycerol-3-phosphate acyltransferase converts LPA into phosphatidic acid (PA or 1,2-diacyl-sn-glycerol 3-phosphate) by esterifying an acyl-group to the sn-2 position of the glycerol backbone. PA is then transferred to the inner mitochondrial membrane to continue cardiolipin synthesis. Fourth, magnesium-dependent phosphatidate cytidylyltransferase catalyzes the conversion of PA into CDP-diacylglycerol. Fifth, CDP-diacylglycerol--glycerol-3-phosphate 3-phosphatidyltransferase synthesizes phosphatidylglycerophosphate (PGP). Sixth, phosphatidylglycerophosphatase and protein-tyrosine phosphatase dephosphorylates PGP to form phosphatidylglycerol (PG). Last, cardiolipin synthase catalyzes the synthesis of cardiolipin by transferring a phosphatidyl group from a second CDP-diacylglycerol to PG. It requires a divalent metal cation cofactor.

## Reactions among these elements
1. Dihydroxyacetone phosphate + NADH => Glycerol 3-phosphate + NAD; enzyme: Glycerol-3-phosphate dehydrogenase [NAD(+)], cytoplasmic (GPD1)
2. Decanoyl-CoA + Glycerol 3-phosphate => Coenzyme A + LysoPA(10:0/0:0); enzyme: Glycerol-3-phosphate acyltransferase (GPAM), glycerol-3-phosphate acyltransferase
3. LysoPA(10:0/0:0) + Isotetradecanoyl-CoA => Coenzyme A + PA(10:0/i-14:0); enzyme: 1-Acyl-sn-glycerol-3-phosphate acyltransferase epsilon

## Proteins
Glycerol-3-phosphate dehydrogenase [NAD(+)], cytoplasmic (GPD1, P21695); 1-Acyl-sn-glycerol-3-phosphate acyltransferase epsilon (AGPAT5, Q9NUQ2); Phosphatidate cytidylyltransferase 2 (CDS2, O95674); CDP-diacylglycerol--glycerol-3-phosphate 3-phosphatidyltransferase, mitochondrial (PGS1, Q32NB8); Phosphatidylglycerophosphatase and protein-tyrosine phosphatase 1 (PTPMT1, Q8WUK0); Cardiolipin synthase (CRLS1, Q9UJA2); Glycerol-3-phosphate acyltransferase

## Genes in the diagram
GPAM

## Metabolites
Coenzyme A; Cytidine monophosphate; Cytidine triphosphate; Decanoyl-CoA; Dihydroxyacetone phosphate; Glycerol 3-phosphate; Hydrogen Ion; Isotetradecanoyl-CoA; LysoPA(10:0/0:0); NAD; NADH; PA(10:0/i-14:0); PG(16:0/16:0); Phosphate; Pyrophosphate; Water

## References
PMID 16678169, PMID 21173190, PMID 22409430, PMID 18238778, PMID 16460752, PMID 24549054, PMID 7772607, PMID 14702039, PMID 17974005